# Cationic antimicrobial peptide (CAMP) resistance - Marinobacter sp. NP-4(2019)
KEGG pathway manp01503
Organism: Marinobacter sp. NP-4(2019) (Prokaryotes > Bacteria > other Gammaproteobacteria > Marinobacter)
Genes are placed on KEGG's reference pathway by orthology. The organism may not use every step.
Class: Human Diseases > Drug resistance: antimicrobial

[Interactions and regulation (reference wiring, genes placed by orthology)]
- Key: -> activation, -| inhibition, => induced expression, =| repressed expression, --- binding, -+- dissociation, ..> indirect effect, -/- lost interaction, ... state change.
- EHN06_14885 [cpxA] -> EHN06_14890 [cpxR]
- EHN06_14890 [cpxR] => EHN06_14415 [amiABC]; EHN06_05700 [degP]; EHN06_18300 [dsbA]; EHN06_09475 [PPIA]
- EHN06_17990 [acrA]/EHN06_20300 [acrA] --- EHN06_17995 [acrB]/EHN06_20295 [acrB]
- the complex of EHN06_17990 [acrA]/EHN06_20300 [acrA] + EHN06_17995 [acrB]/EHN06_20295 [acrB] --- EHN06_04280 [tolC]
- EHN06_07515 [lpxA] -> KDO2-lipid A

[Genes]
- EHN06_14885: HAMP domain-containing protein [K07640; EC 2.7.13.3]
- EHN06_14890: DNA-binding response regulator [K07662]
- EHN06_14415: AMIN domain-containing protein [K01448; EC 3.5.1.28]
- EHN06_05700: DegQ family serine endoprotease [K04771; EC 3.4.21.107]
- EHN06_18300: thiol:disulfide interchange protein DsbA/DsbL [K03673; EC 1.8.4.15]
- EHN06_09475: peptidylprolyl isomerase [K03767; EC 5.2.1.8]
- EHN06_17990: efflux RND transporter periplasmic adaptor subunit [K03585]
- EHN06_20300: efflux RND transporter periplasmic adaptor subunit [K03585]
- EHN06_17995: multidrug efflux protein [K18138]
- EHN06_20295: efflux RND transporter permease subunit [K18138]
- EHN06_04280: hypothetical protein [K12340]
- EHN06_07515: acyl-ACP--UDP-N-acetylglucosamine O-acyltransferase [K00677; EC 2.3.1.129]
